One subsystem of AGORA2 Clostridiales bacterium mt11, a genome-scale metabolic model of Clostridiales bacterium mt11, version 2.01: 26 reactions and 20 genes.

reaction | equation | compartment | EC | gene rule | PMID
Cobinamide adenyltransferase | ATP + Cobinamide + H+ <-> Adenosyl cobinamide + triphosphate(5-) | cytosol | 2.5.1.17 | BN2005_RS02050 or BN2005_RS15080 | -
Adenosyl cobinamide kinase | Adenosyl cobinamide + ATP -> Adenosyl cobinamide phosphate + ADP + H+ | cytosol | 2.7.1.156 | BN2005_RS02650 | -
Adenosyl cobinamide phosphate guanyltransferase | Adenosyl cobinamide phosphate + GTP + H+ -> Adenosine-GDP-cobinamide + Diphosphate | cytosol | 2.7.1.156 | BN2005_RS02650 | -
Adenosylcobalamin 5-phosphate synthase | Adenosine-GDP-cobinamide + N1-(alpha-D-ribosyl)-5,6-dimethylbenzimidazole -> Adenosylcobalamin + GMP + H+ | cytosol | 3.1.3.73 | BN2005_RS02655 | -
cob(I)alamin adenosyltransferase | ATP + Cob(I)alamin + H+ <-> Adenosylcobalamin + triphosphate(5-) | cytosol | 2.5.1.17 | BN2005_RS02050 or BN2005_RS15080 | -
Adenosyl cobinamide kinase (GTP) | Adenosyl cobinamide + GTP -> Adenosyl cobinamide phosphate + GDP + H+ | cytosol | 2.7.1.156 | BN2005_RS02650 | -
Precorrin-7 methyltransferase | S-Adenosyl-L-methionine + Cobalt-precorrin-7 -> S-Adenosyl-L-homocysteine + cobalt-precorrin 8 + H+ | cytosol | - | BN2005_RS13315 | -
precorrin-8X methylmutase | cobalt-precorrin 8 <-> Cobyrinate | cytosol | 5.4.1.2 | BN2005_RS13325 | -
cob(I)yrinic acid a,c-diamide adenosyltransferase | ATP + Cob(I)yrinate a,c diamide + H+ -> Adenosyl cobyrinate diamide + triphosphate(5-) | cytosol | 2.5.1.17 | BN2005_RS02050 or BN2005_RS15080 | -
adenosylcobyric acid synthase (glutamine-hydrolysing) | Adenosyl cobyrinate diamide + 4 ATP + 4 L-glutamine + 4 H2O -> adenosyl-cobyric acid + 4 ADP + 4 L-glutamate + 4 H+ + 4 phosphate | cytosol | 6.3.5.10 | BN2005_RS13345 | -
adenosylcobinamide-phosphate synthase | adenosyl-cobyric acid + 1-Aminopropan-2-ol + ATP -> Adenosyl cobinamide + ADP + H+ + phosphate | cytosol | 6.3.1.10 | BN2005_RS13340 | -
adenosylcobinamide-phosphate synthase | adenosyl-cobyric acid + D-1-Aminopropan-2-ol O-phosphate + ATP -> Adenosyl cobinamide phosphate + ADP + H+ + phosphate | cytosol | 6.3.1.10 | BN2005_RS13340 | -
precorrin-6Y C5,15-methyltransferase (decarboxylating) | 2 S-Adenosyl-L-methionine + Precorrin 6B -> 2 S-Adenosyl-L-homocysteine + CO2 + 2 H+ + Precorrin 8 | cytosol | 2.1.1.132 | BN2005_RS13310 | -
alpha-ribazole 5-phosphate phosphatase | N1-(5-Phospho-alpha-D-ribosyl)-5,6-dimethylbenzimidazole + H2O -> phosphate + N1-(alpha-D-ribosyl)-5,6-dimethylbenzimidazole | cytosol | 3.1.3.- | BN2005_RS10460 or BN2005_RS07025 or BN2005_RS02660 | -
threonine-phosphate decarboxylase | H+ + L-Threonine O-3-phosphate -> D-1-Aminopropan-2-ol O-phosphate + CO2 | cytosol | 4.1.1.81 | BN2005_RS13335 | -
uroporphyrinogen methyltransferase | 2 S-Adenosyl-L-methionine + Uroporphyrinogen III -> 2 S-Adenosyl-L-homocysteine + dihydrosirohydrochlorin + H+ | cytosol | 2.1.1.107 | - | -
sirohydrochlorin dehydrogenase (NAD) | dihydrosirohydrochlorin + NAD+ -> H+ + NADH + sirohydrochlorin | cytosol | 1.3.1.76, 2.1.1.107 | - | -
sirohydrochlorin cobaltochelatase, irreversible | Co2+ + sirohydrochlorin -> cobalt-precorrin 2 + H+ | cytosol | 4.99.1.3 | BN2005_RS13360 | -
precorrin-2 C20-methyltransferase | S-Adenosyl-L-methionine + cobalt-precorrin 2 -> S-Adenosyl-L-homocysteine + cobalt-precorrin 3 + H+ | cytosol | 2.1.1.130 | BN2005_RS13305 | -
precorrin-3B C17-methyltransferase | S-Adenosyl-L-methionine + cobalt-precorrin 3 -> S-Adenosyl-L-homocysteine + cobalt-precorrin 4 | cytosol | 2.1.1.131 | BN2005_RS13290 | -
precorrin-4 C11-methyltransferase | S-Adenosyl-L-methionine + cobalt-precorrin 4 -> S-Adenosyl-L-homocysteine + cobalt-precorrin 5 + H+ | cytosol | 2.1.1.133 | BN2005_RS13300 | -
Precorrin-5 C1-methyltransferase, step 1 | cobalt-precorrin 5 + H2O -> Acetaldehyde + Cobalt-precorrin-5b + H+ | cytosol | - | BN2005_RS13295 | -
Precorrin-5 C1-methyltransferase, step 2 | S-Adenosyl-L-methionine + Cobalt-precorrin-5b -> S-Adenosyl-L-homocysteine + cobalt-precorrin 6 | cytosol | - | BN2005_RS13320 | -
precorrin-6A reductase | cobalt-precorrin 6 + H+ + NADPH -> cobalt-dihydro-precorrin 6 + NADP+ | cytosol | 1.3.1.54 | BN2005_RS13285 | -
precorrin-6Y C5,15-methyltransferase (decarboxylating) | 2 S-Adenosyl-L-methionine + cobalt-dihydro-precorrin 6 -> 2 S-Adenosyl-L-homocysteine + CO2 + cobalt-precorrin 8 + H+ | cytosol | 2.1.1.132 | BN2005_RS13315 | -
sirohydrochlorin ferrochelatase | Fe2+ + sirohydrochlorin -> 3 H+ + Siroheme | cytosol | 2.1.1.107, 1.3.1.76, 4.99.1.4 | - | -

Genes: BN2005_RS02650, BN2005_RS13340, BN2005_RS13345, BN2005_RS02655, BN2005_RS02050, BN2005_RS15080, BN2005_RS13305, BN2005_RS13290, BN2005_RS13300, BN2005_RS13295, BN2005_RS13320, BN2005_RS13315, BN2005_RS13285, BN2005_RS13325, BN2005_RS13310, BN2005_RS10460, BN2005_RS07025, BN2005_RS02660, BN2005_RS13360, BN2005_RS13335

Subsystem: Vitamin B12 metabolism